One subsystem of 1340842.3 (emmamglass/PATHGENN), a genome-scale metabolic model of Campylobacter jejuni subsp. jejuni str. RM3420: 33 reactions and 28 genes.
The model file names no subsystems; reactions are grouped by the subsystem or pathway that their identifiers have in BiGG, VMH, KEGG or MetaCyc, so a group may be only a fragment of its pathway.
The model names genes by KEGG entries, such as gni:GNIT_2476. These are probably homologs, not this organism's own genes.

- CMP + H2O <=> Cytosine + alpha-D-Ribose 5-phosphate in the cytosol. Cytidine-5'-Monophosphate Phosphoribohydrolase (EC 3.2.2.10), encoded by gni:GNIT_2476.
- Orotidylic acid + H+ => UMP + CO2 in the cytosol. ODCase (EC 4.1.1.23), encoded by cjj:CJJ81176_0404.
- H2O + UMP => Uridine + Phosphate in the cytosol. Rxnqt-4150 (EC 3.1.3.5), encoded by cje:Cj0293.
- ATP + H+ + UMP <=> ADP + UDP in the cytosol. Ump Kinase (EC 2.7.4.14, 2.7.4.22, 2.7.4.4), encoded by cjj:CJJ81176_1290.
- H2O + 2 ATP + L-Glutamine + H2CO3 => Carbamoylphosphate + 2 ADP + Phosphate + L-Glutamate + 2 H+ in the cytosol. CARBPSYN-RXN (EC 6.3.5.5), encoded by cjj:CJJ81176_0305 or cje:Cj1494c or haxi:HAALTHF_04080n.
- L-Aspartate + Carbamoylphosphate => N-Carbamoyl-L-aspartate + Phosphate + H+ in the cytosol. ASPCARBTRANS-RXN (EC 2.1.3.2), encoded by cju:C8J_1039.
- H+ + N-Carbamoyl-L-aspartate <=> S-Dihydroorotate + H2O in the cytosol. Dihydroorotase (EC 3.5.2.3), encoded by cjj:CJJ81176_1210 or cjj:CJJ81176_0286.
- S-Dihydroorotate + Chinone <=> Orotate + Quinol in the cytosol. (S)-dihydroorotate:quinone oxidoreductase (EC 1.3.5.2), encoded by cju:C8J_0755.
- PPi + H+ + Orotidylic acid <=> PRPP + Orotate in the cytosol. OPRT (EC 2.4.2.10), encoded by cjn:ICDCCJ07001_217.
- Uracil + PRPP => PPi + H+ + UMP in the cytosol. UMP diphosphorylase (EC 2.4.2.9), encoded by cjj:CJJ81176_1303.
- dCMP + H2O => Deoxycytidine + Phosphate in the cytosol. 5'-Nucleotidase (Dcmp) (EC 3.1.3.-, 3.1.3.5), encoded by fsa:C5Q98_00870 or cje:Cj0293.
- H2O + CMP => Cytidine + Phosphate in the cytosol. Cytidine-5'-Monophosphate Phosphohydrolase (EC 3.1.3.5, 3.1.3.91), encoded by cje:Cj0293.
- Hydracrylic acid + NADP <=> 3-Oxopropanoate + NADPH + H+ in the cytosol. 3-Hydroxypropionate:Nadp+ Oxidoreductase (EC 1.1.1.-, 1.1.1.298), encoded by cjn:ICDCCJ07001_802.
- ATP + UDP <=> ADP + UTP in the cytosol. ATP:UDP phosphotransferase (EC 2.7.4.6), encoded by cju:C8J_0309.
- UTP + H2O + ATP + L-Glutamine => ADP + Phosphate + L-Glutamate + CTP + 2 H+ in the cytosol. CTP synthase (EC 6.3.4.2), encoded by hhm:BN341_18130 or cjm:CJM1_0025.
- ATP + CDP <=> ADP + CTP in the cytosol. ATP:CDP phosphotransferase (EC 2.7.4.6), encoded by cju:C8J_0309.
- H2O + CTP + H+ <=> NH3 + UTP in the cytosol. CTP aminohydrolase (EC 3.5.4.13), encoded by cjj:CJJ81176_1309.
- NH3 + ATP + UTP => ADP + Phosphate + CTP + 2 H+ in the cytosol. Utp:Ammonia Ligase (Adp-Forming) (EC 6.3.4.2), encoded by hhm:BN341_18130 or cjm:CJM1_0025.
- 2'-Deoxy-5-hydroxymethylcytidine-5'-diphosphate + ATP <=> 2'-Deoxy-5-hydroxymethylcytidine-5'-triphosphate + ADP in the cytosol. Atp:2'-Deoxy-5-Hydroxymethylcytidine-5'-Diphosphate Phosphotransferase (EC 2.7.4.6), encoded by cju:C8J_0309.
- UppppU + H2O => UTP + H+ + UMP in the cytosol. P1,P4-Bis(5'-Uridyl)-Tetraphosphate Uridylohydrolase (EC 3.6.1.17), encoded by nox:C5F49_07400.
- UDP + trdrd <=> H2O + dUDP + trdox in the cytosol. 2'-Deoxyuridine 5'-diphosphate:oxidized-thioredoxin (EC 1.17.4.1), encoded by cjs:CJS3_0024 or cje:Cj0231c.
- dUMP + ATP + H+ <=> ADP + dUDP in the cytosol. ATP:dUMP phosphotransferase (EC 2.7.4.4, 2.7.4.9), encoded by cjj:CJJ81176_0787.
- ATP + dUDP <=> dUTP + ADP in the cytosol. Dudp Phosphotransferase (EC 2.7.4.6), encoded by cju:C8J_0309.
- H2O + H+ + dCTP <=> NH3 + dUTP in the cytosol. Dctp Deaminase (EC 3.5.4.13), encoded by cjj:CJJ81176_1309.
- H2O + dUTP => PPi + 2 H+ + dUMP in the cytosol. Dutp Pyrophosphatase (EC 3.6.1.19, 3.6.1.23), encoded by cje:Cj1374c.
- H2O + dUMP => Deoxyuridine + Phosphate in the cytosol. 5'-Nucleotidase (Dump) (EC 3.1.3.5), encoded by fsa:C5Q98_00870 or cje:Cj0293.
- 5-10-Methylenetetrahydrofolate + dUMP + FADH2 <=> FAD + Tetrahydrofolate + dTMP in the cytosol. 5,10-Methylenetetrahydrofolate,Nadph:Dump C-Methyltransferase (EC 2.1.1.148), encoded by cje:Cj0026c.
- dTMP + ATP + H+ <=> dTDP + ADP in the cytosol. Thymidylate Kinase (EC 2.7.4.12, 2.7.4.13, 2.7.4.9), encoded by cjj:CJJ81176_0787.
- ATP + dTDP <=> TTP + ADP in the cytosol. Dtdp Phosphotransferase (EC 2.7.4.6), encoded by cju:C8J_0309.
- H2O + dTMP => Thymidine + Phosphate in the cytosol. 5'-nucleotidase (dTMP) (EC 3.1.3.35, 3.1.3.5), encoded by fsa:C5Q98_00870 or cje:Cj0293.
- CDP + trdrd <=> dCDP + H2O + trdox in the cytosol. 2'-Deoxycytidine diphosphate:oxidized-thioredoxin 2'-oxidoreductase (EC 1.17.4.1), encoded by cjs:CJS3_0024 or cje:Cj0231c.
- ATP + dCDP <=> dCTP + ADP in the cytosol. Dcdp Phosphotransferase (EC 2.7.4.6), encoded by cju:C8J_0309.
- NADPH + H+ + trdox <=> NADP + trdrd in the cytosol. Thioredoxin Reductase (Nadph) (EC 1.6.4.5, 1.8.1.9), encoded by tsm:ASU32_13775 or cje:Cj0559 or cjj:CJJ81176_0182.

Genes: cjs:CJS3_0024, cje:Cj0231c, gni:GNIT_2476, cjj:CJJ81176_0404, tsm:ASU32_13775, cje:Cj0559, cjj:CJJ81176_0182, hhm:BN341_18130, cjm:CJM1_0025, cjj:CJJ81176_0787, cjj:CJJ81176_0305, cje:Cj1494c, haxi:HAALTHF_04080n, cju:C8J_1039, fsa:C5Q98_00870, cje:Cj0293, cjj:CJJ81176_1210, cjj:CJJ81176_0286, cjn:ICDCCJ07001_802, cju:C8J_0309, cjj:CJJ81176_1303, cjj:CJJ81176_1309, cje:Cj0026c, nox:C5F49_07400, cju:C8J_0755, cjj:CJJ81176_1290, cje:Cj1374c, cjn:ICDCCJ07001_217

Subsystem: Pyrimidine metabolism